One subsystem of AGORA2 Acinetobacter junii NIPH 182, a genome-scale metabolic model of Acinetobacter junii NIPH 182, version 2.01: 4 reactions and 1 gene.

1. GD1b synthase
   CMP-N-acetyl-beta-neuraminate(2-) + ganglioside GM1 <-> CMP + GD1b + H+  (cytosol)
   Genes: F949_RS01810

2. GD2 synthase
   N-Acetyl-D-galactosaminyl-1,4-beta-N-acetylneuraminyl-2,3-alpha-D- galactosyl-1,4-beta-D-glucosylceramide + CMP-N-acetyl-beta-neuraminate(2-) <-> CMP + GD2 + H+  (cytosol)
   Genes: F949_RS01810

3. GQ1 synthase
   CMP-N-acetyl-beta-neuraminate(2-) + GT1a <-> CMP + GQ1 + H+  (cytosol)
   Genes: F949_RS01810

4. GT1b synthase
   CMP-N-acetyl-beta-neuraminate(2-) + N-acetylneuraminosyl-D-galactosyl-N-acetyl-D-galactosaminyl-(N-acetylneuraminosyl)-D-galactosyl-D-glucosylceramide dianion <-> CMP + GT1b + H+  (cytosol)
   Genes: F949_RS01810

Subsystem: O-glycan degradation